Pathway: Metabolic pathways - Corynebacterium epidermidicanis (part 2 of 6)
KEGG pathway cei01100
Organism: Corynebacterium epidermidicanis (Prokaryotes > Bacteria > Actinomycetota > Corynebacterium)
Projected from a reference pathway through KEGG orthologs, so not all of it need apply to this organism.

Cobalamin biosynthesis, cobyrinate a,c-diamide => cobalamin (module M00122, complete in this genome):
1. Cob(II)yrinate a,c diamide <=> Adenosyl cobyrinate a,c diamide. 2 ATP + 2 Cob(II)yrinate a,c diamide + [Reduced NADPH---hemoprotein reductase] <=> 2 Triphosphate + 2 Adenosyl cobyrinate a,c diamide + [Oxidized NADPH---hemoprotein reductase] (R12184, EC 2.5.1.17). Catalysed by cob(I)alamin adenosyltransferase: CEPID_10275; cob(I)alamin adenosyltransferase: CEPID_07680.
2. Adenosyl cobyrinate a,c diamide <=> Adenosyl cobyrinate hexaamide. Adenosyl cobyrinate a,c diamide + 4 L-Glutamine + 4 ATP + 4 H2O <=> Adenosyl cobyrinate hexaamide + 4 L-Glutamate + 4 Orthophosphate + 4 ADP (R05225, EC 6.3.5.10). Catalysed by adenosylcobyric acid synthase: cobQ (CEPID_07725).
3. Adenosyl cobyrinate hexaamide <=> Adenosyl cobinamide. ATP + Adenosyl cobyrinate hexaamide + (R)-1-Aminopropan-2-ol <=> ADP + Orthophosphate + Adenosyl cobinamide (R07302, EC 6.3.1.10). Catalysed by adenosylcobinamide-phosphate synthase: cobD (CEPID_08795).
4. Adenosyl cobinamide <=> Adenosyl cobinamide phosphate. Adenosyl cobinamide + ATP <=> Adenosyl cobinamide phosphate + ADP (R05221, EC 2.7.1.156). Catalysed by adenosylcobinamide kinase / adenosylcobinamide-phosphate guanylyltransferase: cobU (CEPID_08530). Alternatively: Adenosyl cobinamide + GTP <=> Adenosyl cobinamide phosphate + GDP (R06558, EC 2.7.1.156). Catalysed by adenosylcobinamide kinase / adenosylcobinamide-phosphate guanylyltransferase: cobU.
* Alternative to steps 3-4: Adenosyl cobyrinate hexaamide <=> Adenosyl cobinamide phosphate. Adenosyl cobyrinate hexaamide + D-1-Aminopropan-2-ol O-phosphate + ATP <=> Adenosyl cobinamide phosphate + ADP + Orthophosphate (R06529, EC 6.3.1.10). Catalysed by adenosylcobinamide-phosphate synthase: cobD.
5. Adenosyl cobinamide phosphate <=> Adenosine-GDP-cobinamide. Adenosyl cobinamide phosphate + GTP <=> Adenosine-GDP-cobinamide + Diphosphate (R05222, EC 2.7.7.62). Catalysed by adenosylcobinamide kinase / adenosylcobinamide-phosphate guanylyltransferase: cobU.
6. New starting compound: Dimethylbenzimidazole <=> N1-(5-Phospho-alpha-D-ribosyl)-5,6-dimethylbenzimidazole. Nicotinate D-ribonucleotide + Dimethylbenzimidazole <=> Nicotinate + N1-(5-Phospho-alpha-D-ribosyl)-5,6-dimethylbenzimidazole + H+ (R04148, EC 2.4.2.21). Catalysed by nicotinate-nucleotide--dimethylbenzimidazole phosphoribosyltransferase: cobT (CEPID_08535).
7. N1-(5-Phospho-alpha-D-ribosyl)-5,6-dimethylbenzimidazole <=> alpha-Ribazole. N1-(5-Phospho-alpha-D-ribosyl)-5,6-dimethylbenzimidazole + H2O <=> alpha-Ribazole + Orthophosphate (R04594, EC 3.1.3.73). Catalysed by ribonuclease H / adenosylcobalamin/alpha-ribazole phosphatase: CEPID_08760.
8. Adenosine-GDP-cobinamide + alpha-Ribazole <=> Cobamide coenzyme. Cobamide coenzyme + GMP <=> Adenosine-GDP-cobinamide + alpha-Ribazole (R05223, EC 2.7.8.26). Catalysed by adenosylcobinamide-GDP ribazoletransferase: cobS (CEPID_08540).

Gluconeogenesis, oxaloacetate => fructose-6P (module M00003, complete in this genome):
1. Oxaloacetate <=> Phosphoenolpyruvate. GTP + Oxaloacetate <=> GDP + Phosphoenolpyruvate + CO2 (R00431, EC 4.1.1.32). Catalysed by phosphoenolpyruvate carboxykinase (GTP): pckG (CEPID_11570). Alternatively: ITP + Oxaloacetate <=> IDP + Phosphoenolpyruvate + CO2 (R00726, EC 4.1.1.32). Catalysed by phosphoenolpyruvate carboxykinase (GTP): pckG.
2. Phosphoenolpyruvate <=> 2-Phospho-D-glycerate. Reaction R00658 (eno), as in step 9 of module M00001.
3. 2-Phospho-D-glycerate <=> 3-Phospho-D-glycerate. Reaction R01518 (gpmA), as in step 8 of module M00001.
4. 3-Phospho-D-glycerate <=> 3-Phospho-D-glyceroyl phosphate. Reaction R01512 (pgk), as in step 7 of module M00001.
5. 3-Phospho-D-glyceroyl phosphate <=> D-Glyceraldehyde 3-phosphate. Reaction R01061 (CEPID_04215, gap), as in step 6 of module M00001.
6. D-Glyceraldehyde 3-phosphate <=> Glycerone phosphate. Reaction R01015 (tpiA), as in step 5 of module M00001.
7. Glycerone phosphate + D-Glyceraldehyde 3-phosphate <=> D-Fructose 1,6-bisphosphate. Reaction R01068 (fba), as in step 4 of module M00001.
8. D-Fructose 1,6-bisphosphate <=> D-Fructose 6-phosphate. D-Fructose 1,6-bisphosphate + H2O <=> D-Fructose 6-phosphate + Orthophosphate (R00762, EC 3.1.3.11). Catalysed by fructose-1,6-bisphosphatase II: glpX (CEPID_04500).

C5 isoprenoid biosynthesis, non-mevalonate pathway (module M00096, complete in this genome):
1. D-Glyceraldehyde 3-phosphate + Pyruvate <=> 1-Deoxy-D-xylulose 5-phosphate. Pyruvate + D-Glyceraldehyde 3-phosphate <=> 1-Deoxy-D-xylulose 5-phosphate + CO2 (R05636, EC 2.2.1.7). Catalysed by 1-deoxy-D-xylulose-5-phosphate synthase: dxs (CEPID_07245).
2. 1-Deoxy-D-xylulose 5-phosphate <=> 2-C-Methyl-D-erythritol 4-phosphate. 2-C-Methyl-D-erythritol 4-phosphate + NADP+ <=> 1-Deoxy-D-xylulose 5-phosphate + NADPH + H+ (R05688, EC 1.1.1.267). Catalysed by 1-deoxy-D-xylulose-5-phosphate reductoisomerase: dxr (CEPID_07770).
3. 2-C-Methyl-D-erythritol 4-phosphate <=> 4-(Cytidine 5'-diphospho)-2-C-methyl-D-erythritol. 2-C-Methyl-D-erythritol 4-phosphate + CTP <=> 4-(Cytidine 5'-diphospho)-2-C-methyl-D-erythritol + Diphosphate (R05633, EC 2.7.7.60). Catalysed by 2-C-methyl-D-erythritol 4-phosphate cytidylyltransferase: ispD (CEPID_10670).
4. 4-(Cytidine 5'-diphospho)-2-C-methyl-D-erythritol <=> 2-Phospho-4-(cytidine 5'-diphospho)-2-C-methyl-D-erythritol. 4-(Cytidine 5'-diphospho)-2-C-methyl-D-erythritol + ATP <=> 2-Phospho-4-(cytidine 5'-diphospho)-2-C-methyl-D-erythritol + ADP (R05634, EC 2.7.1.148). Catalysed by 4-diphosphocytidyl-2-C-methyl-D-erythritol kinase: ispE (CEPID_04110).
5. 2-Phospho-4-(cytidine 5'-diphospho)-2-C-methyl-D-erythritol <=> 2-C-Methyl-D-erythritol 2,4-cyclodiphosphate. 2-Phospho-4-(cytidine 5'-diphospho)-2-C-methyl-D-erythritol <=> 2-C-Methyl-D-erythritol 2,4-cyclodiphosphate + CMP (R05637, EC 4.6.1.12). Catalysed by 2-C-methyl-D-erythritol 2,4-cyclodiphosphate synthase: ispF (CEPID_10665).
6. 2-C-Methyl-D-erythritol 2,4-cyclodiphosphate <=> 1-Hydroxy-2-methyl-2-butenyl 4-diphosphate. 2-C-Methyl-D-erythritol 2,4-cyclodiphosphate + 2 Reduced ferredoxin <=> 1-Hydroxy-2-methyl-2-butenyl 4-diphosphate + H2O + 2 Oxidized ferredoxin (R08689, EC 1.17.7.1). Catalysed by (E)-4-hydroxy-3-methylbut-2-enyl-diphosphate synthase: ispG (CEPID_07760). Alternatively: 1-Hydroxy-2-methyl-2-butenyl 4-diphosphate + H2O + Oxidized flavodoxin <=> 2-C-Methyl-D-erythritol 2,4-cyclodiphosphate + Reduced flavodoxin (R10859, EC 1.17.7.3). Catalysed by (E)-4-hydroxy-3-methylbut-2-enyl-diphosphate synthase: ispG.
7. 1-Hydroxy-2-methyl-2-butenyl 4-diphosphate <=> Isopentenyl diphosphate. 1-Hydroxy-2-methyl-2-butenyl 4-diphosphate + 2 Reduced ferredoxin + 2 H+ <=> Isopentenyl diphosphate + 2 Oxidized ferredoxin + H2O (R05884, EC 1.17.7.4). Catalysed by 4-hydroxy-3-methylbut-2-en-1-yl diphosphate reductase: ispH (CEPID_04520).
8. Isopentenyl diphosphate <=> Dimethylallyl diphosphate (R01123, EC 5.3.3.2). Catalysed by isopentenyl-diphosphate Delta-isomerase: idi (CEPID_09005).

Heme biosynthesis, bacteria, glutamyl-tRNA => coproporphyrin III => heme (module M00926, complete in this genome):
1. L-Glutamyl-tRNA(Glu) <=> (S)-4-Amino-5-oxopentanoate. L-Glutamyl-tRNA(Glu) + NADPH + H+ <=> (S)-4-Amino-5-oxopentanoate + tRNA(Glu) + NADP+ (R04109, EC 1.2.1.70). Catalysed by glutamyl-tRNA reductase: hemA (CEPID_11100).
2. (S)-4-Amino-5-oxopentanoate <=> 5-Aminolevulinate. 5-Aminolevulinate <=> (S)-4-Amino-5-oxopentanoate (R02272, EC 5.4.3.8). Catalysed by glutamate-1-semialdehyde 2,1-aminomutase: hemL (CEPID_11045).
3. 5-Aminolevulinate <=> Porphobilinogen. 2 5-Aminolevulinate <=> Porphobilinogen + 2 H2O (R00036, EC 4.2.1.24). Catalysed by porphobilinogen synthase: hemB (CEPID_11085).
4. Porphobilinogen <=> Hydroxymethylbilane. 4 Porphobilinogen + H2O <=> Hydroxymethylbilane + 4 Ammonia (R00084, EC 2.5.1.61). Catalysed by hydroxymethylbilane synthase: hemC (CEPID_11095).
5. Hydroxymethylbilane <=> Uroporphyrinogen III. Hydroxymethylbilane <=> Uroporphyrinogen III + H2O (R03165, EC 4.2.1.75). Catalysed by uroporphyrinogen III methyltransferase / synthase: hemD (CEPID_11090).
6. Uroporphyrinogen III <=> Coproporphyrinogen III. Uroporphyrinogen III <=> Coproporphyrinogen III + 4 CO2 (R03197, EC 4.1.1.37). Catalysed by uroporphyrinogen decarboxylase: hemE (CEPID_11065).
7. Coproporphyrinogen III <=> Coproporphyrin III. Coproporphyrinogen III + 3 Oxygen <=> Coproporphyrin III + 3 Hydrogen peroxide (R04178, EC 1.3.3.15). Catalysed by protoporphyrinogen/coproporphyrinogen III oxidase: hemY (CEPID_11060).
8. Coproporphyrin III <=> Fe-coproporphyrin III. Fe-coproporphyrin III + 2 H+ <=> Coproporphyrin III + Fe2+ (R11329, EC 4.99.1.9). Catalysed by protoporphyrin/coproporphyrin ferrochelatase: hemH (CEPID_06590).
9. Fe-coproporphyrin III <=> Heme. Fe-coproporphyrin III + 2 Hydrogen peroxide <=> Heme + 2 CO2 + 4 H2O (R11522, EC 1.3.98.5). Catalysed by hydrogen peroxide-dependent heme synthase: CEPID_07225.

Deoxyribonucleotide biosynthesis, ADP/GDP/CDP/UDP => dATP/dGTP/dCTP/dUTP (module M00053, complete in this genome):
1. ADP <=> dADP. dADP + Thioredoxin disulfide + H2O <=> Thioredoxin + ADP (R02017, EC 1.17.4.1). Catalysed by ribonucleoside-diphosphate reductase alpha chain: nrdE2 (CEPID_10180); ribonucleoside-diphosphate reductase beta chain: nrdF2 (CEPID_10160).
2. dADP <=> dATP. ATP + dADP <=> ADP + dATP (R01137, EC 2.7.4.6). Catalysed by nucleoside-diphosphate kinase: ndk (CEPID_09685).
3. New starting compound: GDP <=> dGDP. dGDP + Thioredoxin disulfide + H2O <=> GDP + Thioredoxin (R02019, EC 1.17.4.1). Catalysed by ribonucleoside-diphosphate reductase alpha chain: nrdE2; ribonucleoside-diphosphate reductase beta chain: nrdF2.
4. dGDP <=> dGTP. ATP + dGDP <=> ADP + dGTP (R01857, EC 2.7.4.6). Catalysed by nucleoside-diphosphate kinase: ndk.
5. New starting compound: CDP <=> dCDP. dCDP + Thioredoxin disulfide + H2O <=> Thioredoxin + CDP (R02024, EC 1.17.4.1). Catalysed by ribonucleoside-diphosphate reductase alpha chain: nrdE2; ribonucleoside-diphosphate reductase beta chain: nrdF2.
6. dCDP <=> dCTP. ATP + dCDP <=> ADP + dCTP (R02326, EC 2.7.4.6). Catalysed by nucleoside-diphosphate kinase: ndk.
7. New starting compound: UDP <=> dUDP. dUDP + Thioredoxin disulfide + H2O <=> Thioredoxin + UDP (R02018, EC 1.17.4.1). Catalysed by ribonucleoside-diphosphate reductase alpha chain: nrdE2; ribonucleoside-diphosphate reductase beta chain: nrdF2.
8. dUDP <=> dUTP. ATP + dUDP <=> ADP + dUTP (R02331, EC 2.7.4.6). Catalysed by nucleoside-diphosphate kinase: ndk.

Lysine biosynthesis, DAP dehydrogenase pathway, aspartate => lysine (module M00526, complete in this genome):
1. L-Aspartate <=> 4-Phospho-L-aspartate. ATP + L-Aspartate <=> ADP + 4-Phospho-L-aspartate (R00480, EC 2.7.2.4). Catalysed by aspartate kinase: lysC (CEPID_01255).
2. 4-Phospho-L-aspartate <=> L-Aspartate 4-semialdehyde. L-Aspartate 4-semialdehyde + Orthophosphate + NADP+ <=> 4-Phospho-L-aspartate + NADPH + H+ (R02291, EC 1.2.1.11). Catalysed by aspartate-semialdehyde dehydrogenase: asd (CEPID_01260).
3. L-Aspartate 4-semialdehyde <=> (2S,4S)-4-Hydroxy-2,3,4,5-tetrahydrodipicolinate. L-Aspartate 4-semialdehyde + Pyruvate <=> (2S,4S)-4-Hydroxy-2,3,4,5-tetrahydrodipicolinate + H2O (R10147, EC 4.3.3.7). Catalysed by 4-hydroxy-tetrahydrodipicolinate synthase: dapA (CEPID_07560), nanA (CEPID_10045).
4. (2S,4S)-4-Hydroxy-2,3,4,5-tetrahydrodipicolinate <=> 2,3,4,5-Tetrahydrodipicolinate. 2,3,4,5-Tetrahydrodipicolinate + NAD+ + H2O <=> (2S,4S)-4-Hydroxy-2,3,4,5-tetrahydrodipicolinate + NADH + H+ (R04198, EC 1.17.1.8). Catalysed by 4-hydroxy-tetrahydrodipicolinate reductase: dapB (CEPID_07570). Alternatively: 2,3,4,5-Tetrahydrodipicolinate + NADP+ + H2O <=> (2S,4S)-4-Hydroxy-2,3,4,5-tetrahydrodipicolinate + NADPH + H+ (R04199, EC 1.17.1.8). Catalysed by 4-hydroxy-tetrahydrodipicolinate reductase: dapB.
5. 2,3,4,5-Tetrahydrodipicolinate <=> L-2-Amino-6-oxoheptanedioate. L-2-Amino-6-oxoheptanedioate <=> 2,3,4,5-Tetrahydrodipicolinate + H2O (R04336). Non-enzymatic.
6. L-2-Amino-6-oxoheptanedioate <=> meso-2,6-Diaminoheptanedioate. meso-2,6-Diaminoheptanedioate + NADP+ + H2O <=> L-2-Amino-6-oxoheptanedioate + Ammonia + NADPH + H+ (R02755, EC 1.4.1.16). Catalysed by diaminopimelate dehydrogenase: ddh (CEPID_10565).
7. meso-2,6-Diaminoheptanedioate <=> L-Lysine. meso-2,6-Diaminoheptanedioate <=> L-Lysine + CO2 (R00451, EC 4.1.1.20). Catalysed by diaminopimelate decarboxylase: CEPID_00040, CEPID_04990.

Shikimate pathway, phosphoenolpyruvate + erythrose-4P => chorismate (module M00022, complete in this genome):
1. Phosphoenolpyruvate + D-Erythrose 4-phosphate <=> 2-Dehydro-3-deoxy-D-arabino-heptonate 7-phosphate. Phosphoenolpyruvate + D-Erythrose 4-phosphate + H2O <=> 2-Dehydro-3-deoxy-D-arabino-heptonate 7-phosphate + Orthophosphate (R01826, EC 2.5.1.54). Catalysed by 3-deoxy-7-phosphoheptulonate synthase: CEPID_04390, CEPID_08450.
2. 2-Dehydro-3-deoxy-D-arabino-heptonate 7-phosphate <=> 3-Dehydroquinate. 2-Dehydro-3-deoxy-D-arabino-heptonate 7-phosphate <=> 3-Dehydroquinate + Orthophosphate (R03083, EC 4.2.3.4). Catalysed by 3-dehydroquinate synthase: aroB (CEPID_06945).
3. 3-Dehydroquinate <=> 3-Dehydroshikimate. 3-Dehydroquinate <=> 3-Dehydroshikimate + H2O (R03084, EC 4.2.1.10). Catalysed by 3-dehydroquinate dehydratase II: aroQ2 (CEPID_06940).
4. 3-Dehydroshikimate <=> Shikimate. Shikimate + NADP+ <=> 3-Dehydroshikimate + NADPH + H+ (R02413, EC 1.1.1.25). Catalysed by shikimate dehydrogenase: CEPID_04845.
5. Shikimate <=> Shikimate 3-phosphate. ATP + Shikimate <=> ADP + Shikimate 3-phosphate (R02412, EC 2.7.1.71). Catalysed by shikimate kinase: aroK (CEPID_06950).
6. Shikimate 3-phosphate <=> 5-O-(1-Carboxyvinyl)-3-phosphoshikimate. Phosphoenolpyruvate + Shikimate 3-phosphate <=> Orthophosphate + 5-O-(1-Carboxyvinyl)-3-phosphoshikimate (R03460, EC 2.5.1.19). Catalysed by 3-phosphoshikimate 1-carboxyvinyltransferase: aroA (CEPID_03325).
7. 5-O-(1-Carboxyvinyl)-3-phosphoshikimate <=> Chorismate. 5-O-(1-Carboxyvinyl)-3-phosphoshikimate <=> Chorismate + Orthophosphate (R01714, EC 4.2.3.5). Catalysed by chorismate synthase: aroC (CEPID_06955).

Pyrimidine deoxyribonucleotide biosynthesis, UDP => dTTP (module M00938, complete in this genome):
1. UDP <=> dUDP. Reaction R02018 (nrdE2, nrdF2), as in step 7 of module M00053.
2. dUDP <=> dUTP. Reaction R02331 (ndk), as in step 8 of module M00053.
3. dUTP <=> dUMP. dUTP + H2O <=> dUMP + Diphosphate (R02100, EC 3.6.1.23). Catalysed by dUTP diphosphatase: dut (CEPID_07265).
4. dUMP <=> dTMP. dUMP + 5,10-Methylenetetrahydrofolate <=> Dihydrofolate + dTMP (R02101, EC 2.1.1.45). Catalysed by thymidylate synthase: thyA (CEPID_03790). Alternatively: 5,10-Methylenetetrahydrofolate + dUMP + NADPH + H+ <=> Tetrahydrofolate + dTMP + NADP+ (R06613, EC 2.1.1.148). Catalysed by thymidylate synthase (FAD): thyX (CEPID_07565).
5. dTMP <=> dTDP. ATP + dTMP <=> ADP + dTDP (R02094, EC 2.7.4.9). Catalysed by dTMP kinase: CEPID_03255.
6. dTDP <=> dTTP. ATP + dTDP <=> ADP + dTTP (R02093, EC 2.7.4.6). Catalysed by nucleoside-diphosphate kinase: ndk.

UDP-MurNAc biosynthesis, Fru-6P => UDP-MurNAc (module M00995, complete in this genome):
1. D-Fructose 6-phosphate <=> D-Glucosamine 6-phosphate. L-Glutamine + D-Fructose 6-phosphate <=> L-Glutamate + D-Glucosamine 6-phosphate (R00768, EC 2.6.1.16). Catalysed by glutamine---fructose-6-phosphate transaminase (isomerizing): glmS (CEPID_02360).
2. D-Glucosamine 6-phosphate <=> alpha-D-Glucosamine 1-phosphate. alpha-D-Glucosamine 1-phosphate <=> D-Glucosamine 6-phosphate (R02060, EC 5.4.2.10). Catalysed by phosphoglucosamine mutase: glmM (CEPID_02335).
3. alpha-D-Glucosamine 1-phosphate <=> N-Acetyl-alpha-D-glucosamine 1-phosphate. Acetyl-CoA + alpha-D-Glucosamine 1-phosphate <=> CoA + N-Acetyl-alpha-D-glucosamine 1-phosphate (R05332, EC 2.3.1.157). Catalysed by bifunctional UDP-N-acetylglucosamine pyrophosphorylase / glucosamine-1-phosphate N-acetyltransferase: glmU (CEPID_04240).
4. N-Acetyl-alpha-D-glucosamine 1-phosphate <=> UDP-N-acetyl-alpha-D-glucosamine. UTP + N-Acetyl-alpha-D-glucosamine 1-phosphate <=> Diphosphate + UDP-N-acetyl-alpha-D-glucosamine (R00416, EC 2.7.7.23). Catalysed by bifunctional UDP-N-acetylglucosamine pyrophosphorylase / glucosamine-1-phosphate N-acetyltransferase: glmU.
5. UDP-N-acetyl-alpha-D-glucosamine <=> UDP-N-acetyl-3-(1-carboxyvinyl)-D-glucosamine. Phosphoenolpyruvate + UDP-N-acetyl-alpha-D-glucosamine <=> UDP-N-acetyl-3-(1-carboxyvinyl)-D-glucosamine + Orthophosphate (R00660, EC 2.5.1.7). Catalysed by UDP-N-acetylglucosamine 1-carboxyvinyltransferase: murA (CEPID_10270).
6. UDP-N-acetyl-3-(1-carboxyvinyl)-D-glucosamine <=> UDP-N-acetylmuramate. UDP-N-acetylmuramate + NAD+ <=> UDP-N-acetyl-3-(1-carboxyvinyl)-D-glucosamine + NADH + H+ (R03191, EC 1.3.1.98). Catalysed by UDP-N-acetylmuramate dehydrogenase: murB (CEPID_11175). Alternatively: UDP-N-acetylmuramate + NADP+ <=> UDP-N-acetyl-3-(1-carboxyvinyl)-D-glucosamine + NADPH + H+ (R03192, EC 1.3.1.98). Catalysed by UDP-N-acetylmuramate dehydrogenase: murB.

Tryptophan biosynthesis, chorismate => tryptophan (module M00023, complete in this genome):
1. Chorismate <=> Anthranilate. Chorismate + Ammonia <=> Anthranilate + Pyruvate + H2O (R00985, EC 4.1.3.27). Catalysed by anthranilate synthase component I: CEPID_12530; anthranilate synthase component II: CEPID_12535. Alternatively: Chorismate + L-Glutamine <=> Anthranilate + Pyruvate + L-Glutamate (R00986, EC 4.1.3.27). Catalysed by anthranilate synthase component I: CEPID_12530; anthranilate synthase component II: CEPID_12535.
2. Anthranilate <=> N-(5-Phospho-D-ribosyl)anthranilate. N-(5-Phospho-D-ribosyl)anthranilate + Diphosphate <=> Anthranilate + 5-Phospho-alpha-D-ribose 1-diphosphate (R01073, EC 2.4.2.18). Catalysed by anthranilate phosphoribosyltransferase: trpD (CEPID_12540).
3. N-(5-Phospho-D-ribosyl)anthranilate <=> 1-(2-Carboxyphenylamino)-1-deoxy-D-ribulose 5-phosphate (R03509, EC 5.3.1.24). Catalysed by indole-3-glycerol phosphate synthase / phosphoribosylanthranilate isomerase: CEPID_12545; phosphoribosyl isomerase A: hisA.
4. 1-(2-Carboxyphenylamino)-1-deoxy-D-ribulose 5-phosphate <=> Indoleglycerol phosphate. 1-(2-Carboxyphenylamino)-1-deoxy-D-ribulose 5-phosphate <=> Indoleglycerol phosphate + CO2 + H2O (R03508, EC 4.1.1.48). Catalysed by indole-3-glycerol phosphate synthase: CEPID_08065; indole-3-glycerol phosphate synthase / phosphoribosylanthranilate isomerase: CEPID_12545.
5. Indoleglycerol phosphate <=> L-Tryptophan. L-Serine + Indoleglycerol phosphate <=> L-Tryptophan + D-Glyceraldehyde 3-phosphate + H2O (R02722, EC 4.2.1.20). Catalysed by tryptophan synthase alpha chain: trpA (CEPID_12555); tryptophan synthase beta chain: trpB2 (CEPID_12525), trpB (CEPID_12550).

Threonine biosynthesis, aspartate => homoserine => threonine (module M00018, complete in this genome):
1. L-Aspartate <=> 4-Phospho-L-aspartate. Reaction R00480 (lysC), as in step 1 of module M00526.
2. 4-Phospho-L-aspartate <=> L-Aspartate 4-semialdehyde. Reaction R02291 (asd), as in step 2 of module M00526.
3. L-Aspartate 4-semialdehyde <=> L-Homoserine. L-Homoserine + NAD+ <=> L-Aspartate 4-semialdehyde + NADH + H+ (R01773, EC 1.1.1.3). Catalysed by homoserine dehydrogenase: hom (CEPID_04995). Alternatively: L-Homoserine + NADP+ <=> L-Aspartate 4-semialdehyde + NADPH + H+ (R01775, EC 1.1.1.3). Catalysed by homoserine dehydrogenase: hom.
4. L-Homoserine <=> O-Phospho-L-homoserine. ATP + L-Homoserine <=> ADP + O-Phospho-L-homoserine (R01771, EC 2.7.1.39). Catalysed by homoserine kinase: thrB (CEPID_05005).
5. O-Phospho-L-homoserine <=> L-Threonine. O-Phospho-L-homoserine + H2O <=> L-Threonine + Orthophosphate (R01466, EC 4.2.3.1). Catalysed by threonine synthase: thrC (CEPID_05000).

Mycolic acid biosynthesis, meromycolic acid + alpha-carboxyacyl-CoA + trehalose => TMM => TDM/mAGP/GMM (module M00887, complete in this genome):
1. Very-long-chain acyl-CoA <=> Very-long-chain alpha-carboxyacyl-CoA. ATP + Very-long-chain acyl-CoA + HCO3- <=> ADP + Orthophosphate + Very-long-chain alpha-carboxyacyl-CoA (R13256, EC 6.4.1.-). Catalysed by acetyl-CoA/propionyl-CoA/long-chain acyl-CoA carboxylase, biotin carboxylase, biotin carboxyl carrier protein: bccA (CEPID_02900); long-chain acyl-CoA carboxylase carboxyl transferase subunit: pccB (CEPID_11610); propionyl-CoA/long-chain acyl-CoA carboxylase carboxyl transferase subunit: CEPID_02965, CEPID_02970; acyl-CoA carboxylase epsilon subunit: CEPID_02960.
2. New starting compound: Meromycolic acid <=> Meromycoloyl-[acp Pks13]. ATP + Meromycolic acid + Acyl-carrier protein <=> AMP + Diphosphate + Meromycoloyl-[acp Pks13] (R13274, EC 6.2.1.-). Catalysed by fatty acyl-AMP ligase FadD32: CEPID_11620.
3. Meromycoloyl-[acp Pks13] + Very-long-chain alpha-carboxyacyl-CoA + alpha,alpha-Trehalose <=> Trehalose mycolic-beta-ketoester. Meromycoloyl-[acp] + Very-long-chain alpha-carboxyacyl-CoA + alpha,alpha-Trehalose <=> Trehalose mycolic-beta-ketoester + CoA + CO2 + Acyl-carrier protein (R13275). Catalysed by polyketide synthase 13: pks (CEPID_11615).
4. Trehalose mycolic-beta-ketoester <=> Trehalose monomycolate. Trehalose monomycolate + NADP+ <=> Trehalose mycolic-beta-ketoester + NADPH + H+ (R13276). Catalysed by mycolic acid reductase: CEPID_09895.
5. Trehalose monomycolate <=> Trehalose dimycolate. 2 Trehalose monomycolate <=> alpha,alpha-Trehalose + Trehalose dimycolate (R13277, EC 2.3.1.122). Catalysed by diacylglycerol O-acyltransferase / trehalose O-mycolyltransferase / mycolyltransferase Ag85: CEPID_00750, CEPID_11645.
6. From the product of step 4: Trehalose monomycolate <=> mAGP. Trehalose monomycolate + AGP <=> alpha,alpha-Trehalose + mAGP (R13278, EC 2.3.1.-). Catalysed by diacylglycerol O-acyltransferase / trehalose O-mycolyltransferase / mycolyltransferase Ag85: CEPID_00750, CEPID_11645.
7. From the product of step 4: Trehalose monomycolate + D-Glucose <=> Glucose monomycolate. Trehalose monomycolate + D-Glucose <=> alpha,alpha-Trehalose + Glucose monomycolate (R13280, EC 2.3.1.-). Catalysed by diacylglycerol O-acyltransferase / trehalose O-mycolyltransferase / mycolyltransferase Ag85: CEPID_00750, CEPID_11645.

Ornithine biosynthesis, glutamate => ornithine (module M00028, complete in this genome):
1. L-Glutamate <=> N-Acetyl-L-glutamate. Acetyl-CoA + L-Glutamate <=> CoA + N-Acetyl-L-glutamate (R00259, EC 2.3.1.1). Catalysed by glutamate N-acetyltransferase / amino-acid N-acetyltransferase: argJ (CEPID_05830); N-acetylglutamate synthase: CEPID_10955.
2. N-Acetyl-L-glutamate <=> N-Acetyl-L-glutamate 5-phosphate. ATP + N-Acetyl-L-glutamate <=> ADP + N-Acetyl-L-glutamate 5-phosphate (R02649, EC 2.7.2.8). Catalysed by acetylglutamate kinase: argB (CEPID_05835).
3. N-Acetyl-L-glutamate 5-phosphate <=> N-Acetyl-L-glutamate 5-semialdehyde. N-Acetyl-L-glutamate 5-semialdehyde + Orthophosphate + NADP+ <=> N-Acetyl-L-glutamate 5-phosphate + NADPH + H+ (R03443, EC 1.2.1.38). Catalysed by N-acetyl-gamma-glutamyl-phosphate reductase: argC (CEPID_05825).
4. N-Acetyl-L-glutamate 5-semialdehyde <=> N-Acetylornithine. N-Acetylornithine + 2-Oxoglutarate <=> N-Acetyl-L-glutamate 5-semialdehyde + L-Glutamate (R02283, EC 2.6.1.11). Catalysed by acetylornithine/N-succinyldiaminopimelate aminotransferase: argD (CEPID_05840).
5. N-Acetylornithine <=> L-Ornithine. N-Acetylornithine + L-Glutamate <=> L-Ornithine + N-Acetyl-L-glutamate (R02282, EC 2.3.1.35). Catalysed by glutamate N-acetyltransferase / amino-acid N-acetyltransferase: argJ.

Guanine ribonucleotide biosynthesis, IMP => GDP,GTP (module M00050, complete in this genome):
1. IMP <=> Xanthosine 5'-phosphate. IMP + NAD+ + H2O <=> Xanthosine 5'-phosphate + NADH + H+ (R01130, EC 1.1.1.205). Catalysed by IMP dehydrogenase: guaB (CEPID_02460), CEPID_02465.
2. Xanthosine 5'-phosphate <=> GMP. ATP + Xanthosine 5'-phosphate + Ammonia <=> AMP + Diphosphate + GMP (R01230, EC 6.3.5.2). Catalysed by GMP synthase (glutamine-hydrolysing): guaA (CEPID_02475), CEPID_06620. Alternatively: ATP + Xanthosine 5'-phosphate + L-Glutamine + H2O <=> AMP + Diphosphate + GMP + L-Glutamate (R01231, EC 6.3.5.2). Catalysed by GMP synthase (glutamine-hydrolysing): guaA, CEPID_06620.
3. GMP <=> GDP. ATP + GMP <=> ADP + GDP (R00332, EC 2.7.4.8). Catalysed by guanylate kinase: gmk (CEPID_06875).
4. GDP <=> GTP. ATP + GDP <=> ADP + GTP (R00330, EC 2.7.4.6). Catalysed by nucleoside-diphosphate kinase: ndk.

Coenzyme A biosynthesis, pantothenate => CoA (module M00120, complete in this genome):
1. Pantothenate <=> D-4'-Phosphopantothenate. ATP + Pantothenate <=> ADP + D-4'-Phosphopantothenate (R03018, EC 2.7.1.33). Catalysed by type I pantothenate kinase: coaA (CEPID_04405).
2. D-4'-Phosphopantothenate <=> (R)-4'-Phosphopantothenoyl-L-cysteine. CTP + D-4'-Phosphopantothenate + L-Cysteine <=> CMP + Diphosphate + (R)-4'-Phosphopantothenoyl-L-cysteine (R04231, EC 6.3.2.5). Catalysed by phosphopantothenoylcysteine decarboxylase / phosphopantothenate---cysteine ligase: coaBC (CEPID_06850).
3. (R)-4'-Phosphopantothenoyl-L-cysteine <=> Pantetheine 4'-phosphate. (R)-4'-Phosphopantothenoyl-L-cysteine <=> Pantetheine 4'-phosphate + CO2 (R03269, EC 4.1.1.36). Catalysed by phosphopantothenoylcysteine decarboxylase / phosphopantothenate---cysteine ligase: coaBC.
4. Pantetheine 4'-phosphate <=> Dephospho-CoA. ATP + Pantetheine 4'-phosphate <=> Diphosphate + Dephospho-CoA (R03035, EC 2.7.7.3). Catalysed by pantetheine-phosphate adenylyltransferase: coaD (CEPID_05605).
5. Dephospho-CoA <=> CoA. ATP + Dephospho-CoA <=> ADP + CoA (R00130, EC 2.7.1.24). Catalysed by dephospho-CoA kinase: CEPID_05725.

Biotin biosynthesis, pimeloyl-ACP/CoA => biotin (module M00123, complete in this genome):
1. Pimeloyl-[acyl-carrier protein] <=> 8-Amino-7-oxononanoate. Pimeloyl-[acyl-carrier protein] + L-Alanine <=> 8-Amino-7-oxononanoate + Acyl-carrier protein + CO2 (R10124, EC 2.3.1.47). Catalysed by 8-amino-7-oxononanoate synthase: bioF (CEPID_09090).
2. New starting compound: Pimeloyl-CoA <=> 8-Amino-7-oxononanoate. Pimeloyl-CoA + L-Alanine <=> 8-Amino-7-oxononanoate + CoA + CO2 (R03210, EC 2.3.1.47). Catalysed by 8-amino-7-oxononanoate synthase: bioF.
3. 8-Amino-7-oxononanoate <=> 7,8-Diaminononanoate. S-Adenosyl-L-methionine + 8-Amino-7-oxononanoate <=> S-Adenosyl-4-methylthio-2-oxobutanoate + 7,8-Diaminononanoate (R03231, EC 2.6.1.62). Catalysed by adenosylmethionine---8-amino-7-oxononanoate aminotransferase: bioA (CEPID_06000).
4. 7,8-Diaminononanoate <=> Dethiobiotin. ATP + 7,8-Diaminononanoate + CO2 <=> ADP + Orthophosphate + Dethiobiotin (R03182, EC 6.3.3.3). Catalysed by dethiobiotin synthetase: bioD (CEPID_06005).
5. Dethiobiotin <=> Biotin. Dethiobiotin + Sulfur donor + 2 S-Adenosyl-L-methionine + 2 e- + 2 H+ <=> Biotin + 2 L-Methionine + 2 5'-Deoxyadenosine (R01078, EC 2.8.1.6). Catalysed by biotin synthase: bioB1 (CEPID_08150).

Galactofuranan biosynthesis, decaprenyl phosphate + UDP-GlcNAc (+ dTDP-Rha/UDP-Galf) => GL-5 (module M00888, complete in this genome):
1. Decaprenol phosphate + UDP-N-acetyl-D-glucosamine <=> GlcNAc-pyrophosphoryldecaprenol. UDP-N-acetyl-D-glucosamine + Decaprenol phosphate <=> UMP + GlcNAc-pyrophosphoryldecaprenol (R12075, EC 2.7.8.35). Catalysed by UDP-GlcNAc:undecaprenyl-phosphate/decaprenyl-phosphate GlcNAc-1-phosphate transferase: CEPID_05070.
2. GlcNAc-pyrophosphoryldecaprenol + dTDP-L-rhamnose <=> Rhamnosyl-N-acetyl-glucosaminyl-decaprenyl diphosphate. dTDP-L-rhamnose + GlcNAc-pyrophosphoryldecaprenol <=> dTDP + Rhamnosyl-N-acetyl-glucosaminyl-decaprenyl diphosphate (R12077, EC 2.4.1.289). Catalysed by N-acetylglucosaminyl-diphospho-decaprenol L-rhamnosyltransferase: wbbL (CEPID_03205).
3. Rhamnosyl-N-acetyl-glucosaminyl-decaprenyl diphosphate + UDP-alpha-D-galactofuranose <=> Glycolipid 3. UDP-alpha-D-galactofuranose + Rhamnosyl-N-acetyl-glucosaminyl-decaprenyl diphosphate <=> UDP + Glycolipid 3 (R12078, EC 2.4.1.287). Catalysed by rhamnopyranosyl-N-acetylglucosaminyl-diphospho-decaprenol beta-1,3/1,4-galactofuranosyltransferase: glfT1 (CEPID_01025).
4. Glycolipid 3 <=> Glycolipid 4. UDP-alpha-D-galactofuranose + Glycolipid 3 <=> UDP + Glycolipid 4 (R12079, EC 2.4.1.287). Catalysed by rhamnopyranosyl-N-acetylglucosaminyl-diphospho-decaprenol beta-1,3/1,4-galactofuranosyltransferase: glfT1.
5. Glycolipid 4 <=> Glycolipid 5. UDP-alpha-D-galactofuranose + Glycolipid 4 <=> UDP + Glycolipid 5 (R12080, EC 2.4.1.288). Catalysed by galactofuranosylgalactofuranosylrhamnosyl-N-acetylglucosaminyl-diphospho-decaprenol beta-1,5/1,6-galactofuranosyltransferase: glfT2 (CEPID_11660).

Adenine ribonucleotide biosynthesis, IMP => ADP,ATP (module M00049, complete in this genome):
1. IMP <=> N6-(1,2-Dicarboxyethyl)-AMP. GTP + IMP + L-Aspartate <=> GDP + Orthophosphate + N6-(1,2-Dicarboxyethyl)-AMP (R01135, EC 6.3.4.4). Catalysed by adenylosuccinate synthase: purA (CEPID_01620).
2. N6-(1,2-Dicarboxyethyl)-AMP <=> AMP. N6-(1,2-Dicarboxyethyl)-AMP <=> Fumarate + AMP (R01083, EC 4.3.2.2). Catalysed by adenylosuccinate lyase: purB.
3. AMP <=> ADP. ATP + AMP <=> 2 ADP (R00127, EC 2.7.4.3). Catalysed by adenylate kinase: adk (CEPID_02135).
4. ADP <=> ATP. ATP + NDP <=> ADP + Nucleoside triphosphate (R00331, EC 2.7.4.6). Catalysed by nucleoside-diphosphate kinase: ndk.
